One subsystem of lane121s003995_shovill (franciscozorrilla/soil_auxo), a genome-scale metabolic model of an organism or community that the file does not name: 24 reactions and 8 genes.
The model file names no subsystems; reactions are grouped by the subsystem or pathway that their identifiers have in BiGG, VMH, KEGG or MetaCyc, so a group may be only a fragment of its pathway.

reaction | equation | compartment | EC | gene rule | PMID
2 5 diketo D gluconate transport via diffusion  extracellular to periplasm | 2,5-diketo-D-gluconate [extracellular space] <-> 2,5-diketo-D-gluconate [periplasm] | several | - | - | -
3-methylbutanoic acid transport via diffusion (extracellular to periplasm) | 3-Methylbutanoic acid [extracellular space] <-> 3-Methylbutanoic acid [periplasm] | several | - | contig00008_84 or contig00015_109 | -
4-hydroxybenzaldehyde transport via diffusion (extracellular to periplasm) | 4-Hydroxybenzaldehyde [extracellular space] <-> 4-Hydroxybenzaldehyde [periplasm] | several | - | contig00008_84 or contig00015_109 | -
Arsenate transporter (extracellular to periplasm) | Arsenate [extracellular space] <-> Arsenate [periplasm] | several | - | contig00008_84 or contig00015_109 | -
Benzoate transport via diffusion (extracellular to periplasm) | Benzoate [extracellular space] <-> Benzoate [periplasm] | several | - | contig00008_84 or contig00015_109 | -
Chloramphenicol transport via TolC system | Chloramphenicol [periplasm] + H+ [periplasm] -> Chloramphenicol [extracellular space] + H+ [cytosol] | several | - | contig00001_757 and contig00003_84 and contig00009_106 | -
Co transport via diffusion (extracellular to periplasm) | Carbon monoxide [extracellular space] <-> Carbon monoxide [periplasm] | several | - | none (spontaneous) | -
Doxorubicin transport via TolC system | Doxorubicin [periplasm] + H+ [periplasm] -> Doxorubicin [extracellular space] + H+ [cytosol] | several | - | contig00001_757 and contig00003_84 and contig00009_106 | -
Ferric-dicitrate transport via ton system (extracellular) | Fe(III)dicitrate [extracellular space] + H+ [periplasm] -> Fe(III)dicitrate [periplasm] + H+ [cytosol] | several | - | contig00009_108 and contig00009_109 | -
Ferric 2,3-dihydroxybenzoylserine transport via ton system (extracellular) | Ferric 2,3-dihydroxybenzoylserine [extracellular space] + H+ [periplasm] -> Ferric 2,3-dihydroxybenzoylserine [periplasm] + H+ [cytosol] | several | - | (contig00009_108 and contig00009_109) or (contig00002_279 and contig00009_108 and contig00009_109) | -
Fe-enterobactin transport via ton system (extracellular) | Fe-enterobactin [extracellular space] + H+ [periplasm] -> Fe-enterobactin [periplasm] + H+ [cytosol] | several | - | contig00009_108 and contig00009_109 | -
Fusidic acid transport via TolC system | Fusidic acid [periplasm] + H+ [periplasm] -> Fusidic acid [extracellular space] + H+ [cytosol] | several | - | contig00001_757 and contig00003_84 and contig00009_106 | -
Guanine transport via diffusion (extracellular to periplasm) | Guanine [extracellular space] <-> Guanine [periplasm] | several | - | contig00008_84 or contig00015_109 | -
4-hydroxyphenylacetate transport via diffusion (extracellular to periplasm) | 4-Hydroxyphenylacetate [extracellular space] <-> 4-Hydroxyphenylacetate [periplasm] | several | - | - | -
L-cysteate transport via ABC system  (extracellular to periplasm) | L-Cysteate [extracellular space] <-> L-Cysteate [periplasm] | several | - | contig00008_84 or contig00015_109 | -
Maltohexaose transport via diffusion (extracellular to periplasm) irreversible | Maltohexaose [extracellular space] -> Maltohexaose [periplasm] | several | - | - | -
Oxalate:Formate antiporter (extracellular to periplasm) | Oxalate [extracellular space] <-> Oxalate [periplasm] | several | - | contig00008_84 or contig00015_109 | -
Protoheme transport irreversible out via diffusion (periplasm to extracellular) | Protoheme [periplasm] -> Protoheme [extracellular space] | several | - | - | -
Propanol transport via diffusion (extracellular to periplasm) | 1-Propanol [extracellular space] <-> 1-Propanol [periplasm] | several | - | contig00008_84 or contig00015_109 | -
Pentanoate transport via diffusion (extracellular to periplasm) | Pentanoate [extracellular space] <-> Pentanoate [periplasm] | several | - | contig00008_84 or contig00015_109 | -
Salmochelin S4 Fe III transport via ton system extracellular | H+ [periplasm] + Salmochelin-S4-Fe-III [extracellular space] -> H+ [cytosol] + Salmochelin-S4-Fe-III [periplasm] | several | - | (contig00009_108 and contig00009_109) or (contig00002_279 and contig00009_108 and contig00009_109) | -
Tetracycline transport via TolC system | H+ [periplasm] + Tetracycline [periplasm] -> H+ [cytosol] + Tetracycline [extracellular space] | several | - | contig00001_757 and contig00003_84 and contig00009_106 | -
Novobiocin transport via diffusion (extracellular to periplasm) | Novobiocin [extracellular space] <-> Novobiocin [periplasm] | several | - | none (spontaneous) | -
Novobiocin transport via TolC system | H+ [periplasm] + Novobiocin [periplasm] -> H+ [cytosol] + Novobiocin [extracellular space] | several | - | contig00001_757 and contig00003_84 and contig00009_106 | -

Subsystem: Transport, Outer Membrane